Exchange and demand reactions in Pseudomonas aeruginosa PAO1
Subsystem of Pseudomonas aeruginosa PAO1 SEED model (binfalse/BiVeS-SBML), a genome-scale metabolic model of Pseudomonas aeruginosa PAO1. It holds 112 reactions.

Boundary reactions, extracellular space, both ways: L-Methionine S-oxide; Malonate; Urea; met-L-ala-L; H2S2O3; Sorbitol; L-Isoleucine; HYXN; L-Phenylalanine; Maltose; Choline; Vitamin B12r; Ca2+; H2O; ala-L-glu-L; D-Glucose; gly-asp-L; Glucuronate; Gly-Cys; Fumarate; Myristic acid; GLUM; gly-pro-L; L-Lactate; D-Serine; Sulfate; MOPS; Succinate; D-Alanine; Thyminose; Gly-Phe; Acetoacetate; D-Ribose; Uracil; ethanesulfonate; Sucrose; Vitamin B12; L-Aspartate; Ornithine; L-Valine; Gly-Tyr; Phosphate; Nitrite; 4-Hydroxy-benzylalcohol; Glycerol; NH3; Dulcose; XAN; L-Lysine; D-Methionine; Cytosine; Fe2+; Mn2+; Gly-Met; Mg; D-Mannose; ala-L-Thr-L; L-Histidine; ocdca; D-Mannitol; Citrate; H+; Taurine; Zn2+; (R)-3-Hydroxybutanoate; Gly-Leu; Co2+; Gly-Gln; L-Leucine; L-Proline; Ala-Leu; butanesulfonate; Nicotinamide ribonucleotide; O2; Glycine; Cu2+; Palmitate; methanesulfonate; Cd2+; L-Arginine; Butyrate; Cadaverine; Molybdate; Hg2+; Cbl; CO2; Isethionate; Sulfoacetate; L-alanylglycine; K+; L-methionine R-oxide; D-Galacturonate; Ala-His; Spermidine; BET; Cl-; ala-L-asp-L; GLCN; gly-glu-L; TRHL; gly-asn-L; N-Acetyl-D-glucosamine; fe3; Putrescine; Nitrate; Pb; Cys-Gly; N-Acetyl-D-mannosamine; Ala-Gln; L-Cysteate; hexanesulfonate.
Boundary reactions, cytosol, both ways: Biomass.